phytol degradation in an organism or community that the file does not name
Subsystem of 370_genome (pavan-kumar-s/community_modelling), a genome-scale metabolic model of an organism or community that the file does not name. It holds 74 reactions and 7 genes.

1. 2,5-dioxopentanoate:NADP+ 5-oxidoreductase, EC 1.2.1.3, 1.1.1.70
   H2O + NADP + 2,5-Dioxopentanoate <-> 2 H+ + 2-Oxoglutarate + NADPH  (cytosol)
   Genes: NODE_2_449791_447245

2. Ethanol:NAD+ oxidoreductase, EC 1.1.1.1
   NAD + Ethanol <-> H+ + NADH + Acetaldehyde  (cytosol)
   Genes: NODE_2_349092_348025

3. Acetaldehyde:NAD+ oxidoreductase, EC 1.2.1.3, 1.1.1.70
   H2O + NAD + Acetaldehyde -> 2 H+ + NADH + Acetate  (cytosol)
   Genes: NODE_2_449791_447245

4. 3-aminopropanal:NAD+ oxidoreductase, EC 1.2.1.3, 1.1.1.70
   2 H+ + NADH + beta-Alanine <-> H2O + NAD + 3-Aminopropanal  (cytosol)
   Genes: NODE_2_449791_447245

5. Glycerol:NAD+ oxidoreductase, EC 1.1.1.1
   NAD + Glycerol <-> H+ + NADH + D-Glyceraldehyde  (cytosol)
   Genes: NODE_1_1231051_1231869 or NODE_2_349092_348025

6. D-Glyceraldehyde:NAD+ oxidoreductase, EC 1.2.1.3, 1.1.1.70
   H2O + NAD + D-Glyceraldehyde -> 2 H+ + NADH + Glycerate  (cytosol)
   Genes: NODE_2_449791_447245

7. Butanoate:CoA ligase (AMP-forming), EC 6.2.1.3
   ATP + CoA + Butyrate -> H+ + AMP + PPi + Butyryl-CoA  (cytosol)
   Genes: NODE_1_938702_936915 or NODE_1_547696_545921 or NODE_2_264072_262264 or NODE_3_23085_24905

8. Palmitate:CoA ligase (AMP-forming), EC 6.2.1.3
   ATP + CoA + Palmitate -> H+ + AMP + PPi + Palmitoyl-CoA  (cytosol)
   Genes: NODE_1_938702_936915 or NODE_1_547696_545921 or NODE_2_264072_262264 or NODE_3_23085_24905

9. 4-Aminobutyraldehyde:NAD+ oxidoreductase, EC 1.2.1.3, 1.1.1.70
   H2O + NADP + 4-Aminobutanal -> 2 H+ + NADPH + GABA  (cytosol)
   Genes: NODE_2_449791_447245

10. Retinol:NAD+ oxidoreductase, EC 1.1.1.1
   NAD + Retinol <-> H+ + NADH + Retinal  (cytosol)
   Genes: NODE_2_349092_348025

11. Propane-1,3-diol:NAD+ 1-oxidoreductase, EC 1.1.1.1
   H+ + NADH + Propanal <-> NAD + Optal  (cytosol)
   Genes: NODE_2_349092_348025

12. 4-aminobutanal:NAD+ 1-oxidoreductase, EC 1.2.1.3, 1.1.1.70
   H2O + NAD + 4-Aminobutanal -> 2 H+ + NADH + GABA  (cytosol)
   Genes: NODE_2_449791_447245

13. Phenylethylalcohol:NAD+ oxidoreductase, EC 1.1.1.1
   NAD + 2-phenylethanol <-> H+ + NADH + alpha-Tolualdehyde  (cytosol)
   Genes: NODE_2_349092_348025

14. Indole-3-acetaldehyde:NAD+ oxidoreductase, EC 1.2.1.3, 1.1.1.70
   H2O + NAD + Indoleacetaldehyde <-> 2 H+ + NADH + Indoleacetate  (cytosol)
   Genes: NODE_2_449791_447245

15. 2-Propyn-1-al:NAD+ oxidoreductase, EC 1.2.1.3, 1.1.1.70
   H2O + NAD + 2-Propyn-1-al <-> 2 H+ + NADH + Propynoate  (cytosol)
   Genes: NODE_2_449791_447245

16. D-Glucuronolactone:NAD+ oxidoreductase, EC 1.2.1.3, 1.1.1.70
   2 H2O + NAD + Glucurone -> 3 H+ + NADH + D-Glucarate  (cytosol)
   Genes: NODE_2_449791_447245

17. 4-Trimethylammoniobutanal:NAD+ 1-oxidoreductase, EC 1.2.1.3, 1.1.1.70
   H2O + NAD + 4-Trimethylammoniobutanal <-> 2 H+ + NADH + gamma-butyrobetaine  (cytosol)
   Genes: NODE_2_449791_447245

18. 3,4-Dihydroxyphenylacetaldehyde:NAD+ oxidoreductase, EC 1.2.1.3, 1.1.1.70
   H2O + NAD + Protocatechuatealdehyde <-> 2 H+ + NADH + Homoprotocatechuate  (cytosol)
   Genes: NODE_2_449791_447245

19. (S)-Methylmalonate semialdehyde:NAD+ oxidoreductase, EC 1.2.1.3, 1.1.1.70
   H2O + NAD + 3-Oxo-2-methylpropanoate <-> 2 H+ + NADH + Methylmalonate  (cytosol)
   Genes: NODE_2_449791_447245

20. Imidazole acetaldehyde:NAD+ oxidoreductase, EC 1.2.1.3, 1.1.1.70
   H2O + NAD + Imidazole acetaldehyde <-> 2 H+ + NADH + 4-Imidazoleacetate  (cytosol)
   Genes: NODE_2_449791_447245

21. 4-Hydroxyphenylethanol:NAD+ oxidoreductase, EC 1.1.1.1
   NAD + Tyrosol <-> H+ + NADH + 4-Hydroxyphenylacetaldehyde  (cytosol)
   Genes: NODE_2_349092_348025

22. rxn03282, EC 1.1.1.1
   NAD + 5beta-Cholestane-3alpha,7alpha,26-triol <-> H+ + NADH + 3alpha,7alpha-Dihydroxy-5beta-cholestan-26-al  (cytosol)
   Genes: NODE_2_349092_348025

23. 3alpha,7alpha-Dihydroxy-5beta-cholestan-26-al:NAD+ oxidoreductase, EC 1.2.1.3, 1.1.1.70
   H2O + NAD + 3alpha,7alpha-Dihydroxy-5beta-cholestan-26-al <-> 2 H+ + NADH + 3alpha,7alpha-Dihydroxy-5beta-cholestanate  (cytosol)
   Genes: NODE_2_449791_447245

24. 3,4-Dihydroxyphenylethyleneglycol:NAD+ oxidoreductase, EC 1.1.1.1
   NAD + 3,4-Dihydroxyphenylethyleneglycol <-> H+ + NADH + 3,4-Dihydroxymandelaldehyde  (cytosol)
   Genes: NODE_2_349092_348025

25. 3,4-Dihydroxymandelaldehyde:NAD+ oxidoreductase, EC 1.2.1.3, 1.1.1.70
   H2O + NAD + 3,4-Dihydroxymandelaldehyde <-> 2 H+ + NADH + Dihydroxymandelic acid  (cytosol)
   Genes: NODE_2_449791_447245

26. 3-Methoxy-4-hydroxyphenylglycolaldehyde:NAD+ oxidoreductase, EC 1.2.1.3, 1.1.1.70
   H2O + NAD + 3-Methoxy-4-hydroxyphenylglycolaldehyde <-> 2 H+ + NADH + Vanillylmandelic acid  (cytosol)
   Genes: NODE_2_449791_447245

27. 5-Hydroxyindoleacetaldehyde:NAD+ oxidoreductase, EC 1.2.1.3, 1.1.1.70
   H2O + NAD + 5-Hydroxyindoleacetaldehyde <-> 2 H+ + NADH + 5-Hydroxyindoleacetate  (cytosol)
   Genes: NODE_2_449791_447245

28. N4-Acetylaminobutanal:NAD+ oxidoreductase, EC 1.2.1.3, 1.1.1.70
   H2O + NAD + N4-Acetylaminobutanal <-> 2 H+ + NADH + 4-Acetamidobutanoate  (cytosol)
   Genes: NODE_2_449791_447245

29. Chloroacetaldehyde:NAD+ oxidoreductase, EC 1.2.1.3, 1.1.1.70
   H2O + NAD + 2-Chloroethanal <-> 2 H+ + NADH + Chloroacetic acid  (cytosol)
   Genes: NODE_2_449791_447245

30. 3-Methylbutanol:NAD(P) oxidoreductase, EC 1.1.1.1
   NAD + Isoamyl alcohol <-> H+ + NADH + 3-Methylbutanal  (cytosol)
   Genes: NODE_2_349092_348025

31. Aldehyde:NAD+ oxidoreductase, EC 1.2.1.3, 1.1.1.70
   H2O + NAD + Perillaldehyde <-> 2 H+ + NADH + Perillic acid  (cytosol)
   Genes: NODE_2_449791_447245

32. 1-hydroxymethylnaphthalene:NAD+ oxidoreductase, EC 1.1.1.1
   NAD + 1-Naphthalenemethanol <-> H+ + NADH + 1-Naphthaldehyde  (cytosol)
   Genes: NODE_2_349092_348025

33. (2-naphthyl)methanol:NAD+ oxidoreductase, EC 1.1.1.1
   NAD + (2-Naphthyl)methanol <-> H+ + NADH + 2-Naphthaldehyde  (cytosol)
   Genes: NODE_2_349092_348025

34. Trichloroethanol:NAD+ oxidoreductase, EC 1.1.1.1
   H+ + NADH + Chloral hydrate -> H2O + NAD + Trichloroethanol  (cytosol)
   Genes: NODE_2_349092_348025

35. FACOAL140(ISO), EC 6.2.1.3
   ATP + CoA + fa1 -> AMP + PPi + fa1coa  (cytosol)
   Genes: NODE_1_938702_936915 or NODE_1_547696_545921 or NODE_2_264072_262264 or NODE_3_23085_24905

36. FACOAL150(anteiso), EC 6.2.1.3
   ATP + CoA + fa4 -> AMP + PPi + fa4coa  (cytosol)
   Genes: NODE_1_938702_936915 or NODE_1_547696_545921 or NODE_2_264072_262264 or NODE_3_23085_24905

37. FACOAL150(ISO), EC 6.2.1.3
   ATP + CoA + fa3 -> AMP + PPi + fa3coa  (cytosol)
   Genes: NODE_1_938702_936915 or NODE_1_547696_545921 or NODE_2_264072_262264 or NODE_3_23085_24905

38. FACOAL160(ISO), EC 6.2.1.3
   ATP + CoA + fa6 -> AMP + PPi + fa6coa  (cytosol)
   Genes: NODE_1_938702_936915 or NODE_1_547696_545921 or NODE_2_264072_262264 or NODE_3_23085_24905

39. FACOAL170(anteiso), EC 6.2.1.3
   ATP + CoA + fa12 -> AMP + PPi + fa12coa  (cytosol)
   Genes: NODE_1_938702_936915 or NODE_1_547696_545921 or NODE_2_264072_262264 or NODE_3_23085_24905

40. FACOAL170(ISO), EC 6.2.1.3
   ATP + CoA + fa11 -> AMP + PPi + fa11coa  (cytosol)
   Genes: NODE_1_938702_936915 or NODE_1_547696_545921 or NODE_2_264072_262264 or NODE_3_23085_24905

41. acyl-coenzyme A ligase, EC 6.2.1.3
   ATP + CoA + Myristic acid -> H+ + AMP + PPi + Myristoyl-CoA  (cytosol)
   Genes: NODE_1_938702_936915 or NODE_1_547696_545921 or NODE_2_264072_262264 or NODE_3_23085_24905

42. fatty-acid-CoA ligase (decanoate transport via vectoral Co-A coupling), EC 6.2.1.3
   ATP [cytosol] + CoA [cytosol] + H+ [extracellular space] + Decanoate [extracellular space] -> 2 H+ [cytosol] + AMP [cytosol] + PPi [cytosol] + Decanoyl-CoA [cytosol]
   Genes: NODE_1_938702_936915 or NODE_1_547696_545921 or NODE_2_264072_262264 or NODE_3_23085_24905

43. fatty-acid-CoA ligase (dodecanoate transport via vectoral Co-A coupling), EC 6.2.1.3
   ATP [cytosol] + CoA [cytosol] + H+ [extracellular space] + ddca [extracellular space] -> 2 H+ [cytosol] + AMP [cytosol] + PPi [cytosol] + Lauroyl-CoA [cytosol]
   Genes: NODE_1_938702_936915 or NODE_1_547696_545921 or NODE_2_264072_262264 or NODE_3_23085_24905

44. fatty-acid-CoA ligase (tetradecanoate transport via vectoral Co-A coupling), EC 6.2.1.3
   ATP [cytosol] + CoA [cytosol] + H+ [extracellular space] + Myristic acid [extracellular space] -> 2 H+ [cytosol] + AMP [cytosol] + PPi [cytosol] + Myristoyl-CoA [cytosol]
   Genes: NODE_1_938702_936915 or NODE_1_547696_545921 or NODE_2_264072_262264 or NODE_3_23085_24905

45. fatty-acid-CoA ligase (tetradecenoate transport via vectoral Co-A coupling), EC 6.2.1.3
   ATP [cytosol] + CoA [cytosol] + H+ [extracellular space] + tetradecenoate [extracellular space] -> H+ [cytosol] + AMP [cytosol] + PPi [cytosol] + Tetradecenoyl-CoA [cytosol]
   Genes: NODE_1_938702_936915 or NODE_1_547696_545921 or NODE_2_264072_262264 or NODE_3_23085_24905

46. fatty-acid-CoA ligase (hexadecanoate transport via vectoral Co-A coupling), EC 6.2.1.3
   ATP [cytosol] + CoA [cytosol] + H+ [extracellular space] + Palmitate [extracellular space] -> 2 H+ [cytosol] + AMP [cytosol] + PPi [cytosol] + Palmitoyl-CoA [cytosol]
   Genes: NODE_1_938702_936915 or NODE_1_547696_545921 or NODE_2_264072_262264 or NODE_3_23085_24905

47. fatty-acid-CoA ligase (hexadecenoate transport via vectoral Co-A coupling), EC 6.2.1.3
   ATP [cytosol] + CoA [cytosol] + H+ [extracellular space] + hexadecenoate [extracellular space] -> H+ [cytosol] + AMP [cytosol] + PPi [cytosol] + Hexadecenoyl-CoA [cytosol]
   Genes: NODE_1_938702_936915 or NODE_1_547696_545921 or NODE_2_264072_262264 or NODE_3_23085_24905

48. fatty-acid-CoA ligase (octadecanoate transport via vectoral Co-A coupling), EC 6.2.1.3
   ATP [cytosol] + CoA [cytosol] + H+ [extracellular space] + ocdca [extracellular space] -> 2 H+ [cytosol] + AMP [cytosol] + PPi [cytosol] + strcoa [cytosol]
   Genes: NODE_1_938702_936915 or NODE_1_547696_545921 or NODE_2_264072_262264 or NODE_3_23085_24905

49. fatty-acid-CoA ligase (octadecenoate transport via vectoral Co-A coupling), EC 6.2.1.3
   ATP [cytosol] + CoA [cytosol] + H+ [extracellular space] + octadecenoate [extracellular space] -> H+ [cytosol] + AMP [cytosol] + PPi [cytosol] + Octadecenoyl-CoA [cytosol]
   Genes: NODE_1_938702_936915 or NODE_1_547696_545921 or NODE_2_264072_262264 or NODE_3_23085_24905

50. fatty-acid-CoA ligase (hexanoate transport via vectoral Co-A coupling), EC 6.2.1.3
   ATP [cytosol] + CoA [cytosol] + H+ [extracellular space] + Hexanoate [extracellular space] -> 2 H+ [cytosol] + AMP [cytosol] + PPi [cytosol] + Hexanoyl-CoA [cytosol]
   Genes: NODE_1_938702_936915 or NODE_1_547696_545921 or NODE_2_264072_262264 or NODE_3_23085_24905

51. fatty-acid-CoA ligase (octanoate transport via vectoral Co-A coupling), EC 6.2.1.3
   ATP [cytosol] + CoA [cytosol] + H+ [extracellular space] + octanoate [extracellular space] -> 2 H+ [cytosol] + AMP [cytosol] + PPi [cytosol] + Octanoyl-CoA [cytosol]
   Genes: NODE_1_938702_936915 or NODE_1_547696_545921 or NODE_2_264072_262264 or NODE_3_23085_24905

52. fatty-acid--CoA ligase (octadecynoate), EC 6.2.1.3
   ATP + CoA + octadecynoate -> AMP + PPi + Octadecynoyl-CoA  (cytosol)
   Genes: NODE_1_938702_936915 or NODE_1_547696_545921 or NODE_2_264072_262264 or NODE_3_23085_24905

53. acyl-coenzyme A ligase, EC 6.2.1.3
   ATP + CoA + ocdca -> H+ + AMP + PPi + strcoa  (cytosol)
   Genes: NODE_1_938702_936915 or NODE_1_547696_545921 or NODE_2_264072_262264 or NODE_3_23085_24905

54. acyl-coenzyme A ligase, EC 6.2.1.3
   ATP + CoA + ddca -> H+ + AMP + PPi + Lauroyl-CoA  (cytosol)
   Genes: NODE_1_938702_936915 or NODE_1_547696_545921 or NODE_2_264072_262264 or NODE_3_23085_24905

55. fatty-acid--CoA ligase (decanoate), peroxisomal, EC 6.2.1.3
   ATP + CoA + Decanoate -> H+ + AMP + PPi + Decanoyl-CoA  (cytosol)
   Genes: NODE_1_938702_936915 or NODE_1_547696_545921 or NODE_2_264072_262264 or NODE_3_23085_24905

56. 1-octanal dehydrogenase (NAD+), EC 1.2.1.3, 1.1.1.70
   H2O + NAD + octanal <-> 2 H+ + NADH + octanoate  (cytosol)
   Genes: NODE_2_449791_447245

57. octanoyl-CoA ligase, EC 6.2.1.3
   ATP + CoA + octanoate -> H+ + AMP + PPi + Octanoyl-CoA  (cytosol)
   Genes: NODE_1_938702_936915 or NODE_1_547696_545921 or NODE_2_264072_262264 or NODE_3_23085_24905

58. fatty aldehyde dehydrogenase, EC 1.2.1.3, 1.1.1.70
   H2O + NAD + 1-Octanal <-> 2 H+ + NADH + octanoate  (cytosol)
   Genes: NODE_2_449791_447245

59. fatty-acid--CoA ligase (Iso-C16:1), EC 6.2.1.3
   ATP + CoA + Fatty acid (Iso-C16:1) <-> H+ + AMP + PPi + Iso-C16:1 CoA  (cytosol)
   Genes: NODE_1_938702_936915 or NODE_1_547696_545921 or NODE_2_264072_262264 or NODE_3_23085_24905

60. fatty-acid--CoA ligase (anteiso-C17:1), EC 6.2.1.3
   ATP + CoA + Fatty acid (Anteiso-C17:1) <-> H+ + AMP + PPi + Anteiso-C17:1 CoA  (cytosol)
   Genes: NODE_1_938702_936915 or NODE_1_547696_545921 or NODE_2_264072_262264 or NODE_3_23085_24905

61. fatty-acid--CoA ligase (Iso-C17:1), EC 6.2.1.3
   ATP + CoA + Fatty acid (Iso-C17:1) <-> H+ + AMP + PPi + Iso-C17:1 CoA  (cytosol)
   Genes: NODE_1_938702_936915 or NODE_1_547696_545921 or NODE_2_264072_262264 or NODE_3_23085_24905

62. fatty-acid--CoA ligase (Iso-C14:0), EC 6.2.1.3
   ATP + CoA + fa1 -> AMP + PPi + Iso-C14:0 CoA  (cytosol)
   Genes: NODE_1_938702_936915 or NODE_1_547696_545921 or NODE_2_264072_262264 or NODE_3_23085_24905

63. fatty-acid--CoA ligase (anteiso-C15:0), EC 6.2.1.3
   ATP + CoA + fa4 -> AMP + PPi + Anteiso-C15:0 CoA  (cytosol)
   Genes: NODE_1_938702_936915 or NODE_1_547696_545921 or NODE_2_264072_262264 or NODE_3_23085_24905

64. fatty-acid--CoA ligase (Iso-C15:0), EC 6.2.1.3
   ATP + CoA + fa3 -> AMP + PPi + Iso-C15:0 CoA  (cytosol)
   Genes: NODE_1_938702_936915 or NODE_1_547696_545921 or NODE_2_264072_262264 or NODE_3_23085_24905

65. fatty-acid--CoA ligase (Iso-C16:0), EC 6.2.1.3
   ATP + CoA + fa6 -> AMP + PPi + Iso-C16:0 CoA  (cytosol)
   Genes: NODE_1_938702_936915 or NODE_1_547696_545921 or NODE_2_264072_262264 or NODE_3_23085_24905

66. fatty-acid--CoA ligase (Iso-C17:0), EC 6.2.1.3
   ATP + CoA + fa11 -> AMP + PPi + Iso-C17:0 CoA  (cytosol)
   Genes: NODE_1_938702_936915 or NODE_1_547696_545921 or NODE_2_264072_262264 or NODE_3_23085_24905

67. alcophosphamide:NAD+ oxidoreductase, EC 1.1.1.1
   H+ + NADH + Aldophosphamide <-> NAD + Alcophosphamide  (cytosol)
   Genes: NODE_2_349092_348025

68. 2-phenyl-1,3-propanediol monocarbamate:NAD+ oxidoreductase, EC 1.1.1.1
   NAD + 2-Phenyl-1,3-propanediol monocarbamate <-> H+ + NADH + 3-Carbamoyl-2-phenylpropionaldehyde  (cytosol)
   Genes: NODE_2_349092_348025

69. 4-hydroxy-5-phenyltetrahydro-1,3-oxazin-2-one:NAD+ oxidoreductase, EC 1.1.1.1
   NAD + 4-Hydroxy-5-phenyltetrahydro-1,3-oxazin-2-one <-> H+ + NADH + 5-Phenyl-1,3-oxazinane-2,4-dione  (cytosol)
   Genes: NODE_2_349092_348025

70. acyl coa transferase (c18:1(c9)), EC 6.2.1.3
   ATP + CoA + Oleate -> H+ + AMP + PPi + cis-octadec-9-enoyl-coa  (cytosol)
   Genes: NODE_1_938702_936915 or NODE_1_547696_545921 or NODE_2_264072_262264 or NODE_3_23085_24905

71. trans-3-Chloro-2-propene-1-ol:NAD+ oxidoreductase, EC 1.1.1.1
   NAD + trans-3-Chloro-2-propene-1-ol <-> H+ + NADH + 3-Chloroallyl aldehyde  (cytosol)
   Genes: NODE_2_349092_348025

72. cis-3-Chloro-2-propene-1-ol:NAD+ oxidoreductase, EC 1.1.1.1
   NAD + cis-3-Chloro-2-propene-1-ol <-> H+ + NADH + cis-3-Chloroallyl aldehyde  (cytosol)
   Genes: NODE_2_349092_348025

73. 3-Butyn-1-al:NAD+ oxidoreductase, EC 1.2.1.3, 1.1.1.70
   H2O + NAD + 3-Butyn-1-al <-> 2 H+ + NADH + 3-Butynoate  (cytosol)
   Genes: NODE_2_449791_447245

74. ALDEHYDE DEHYDROGENASE, EC 1.2.1.3, 1.1.1.70
   H2O + NAD + 2-Oxopropanal -> Pyruvate + 2 H+ + NADH  (cytosol)
   Genes: NODE_2_449791_447245

Genes: NODE_2_449791_447245, NODE_2_349092_348025, NODE_1_1231051_1231869, NODE_1_938702_936915, NODE_1_547696_545921, NODE_2_264072_262264, NODE_3_23085_24905